Terpenoid backbone biosynthesis in Homo sapiens
Subsystem of blankName (QuantitativeBiology/ai-hackathon-humangem), a genome-scale metabolic model of Homo sapiens. It holds 18 reactions and 15 genes.

1. acetyl-CoA:acetoacetyl-CoA C-acetyltransferase (thioester-hydrolysing, carboxymethyl-forming), EC 2.3.3.10
   acetoacetyl-CoA + acetyl-CoA + H2O => CoA + H+ + HMG-CoA  (mitochondria)
   Genes: HMGCS2
   Evidence: PMID 11479731, 11087424, 11108725, 1358203, 7893153

2. (2E,6E)-farnesyl-diphosphate:isopentenyl-diphosphate farnesyltranstransferase (adding 7 isopentenyl units), EC 2.5.1.91
   farnesyl-PP + 7 isopentenyl-pPP => all-trans-decaprenyl-diphosphate + 7 PPi  (cytosol)
   Genes: PDSS1 or PDSS2

3. solanesyl-diphosphate:4-hydroxybenzoate nonaprenyltransferase, EC 2.5.1.39
   4-hydroxybenzoate + all-trans-decaprenyl-diphosphate => 3-decaprenyl-4-hydroxybenzoate + PPi  (mitochondria)
   Genes: COQ2

4. MAR06904, EC 1.14.13.-
   3-decaprenyl-4-hydroxybenzoate + H+ + NADPH + O2 => 3,4-dihydroxy-5-all-trans-decaprenylbenzoate + H2O + NADP+  (mitochondria)
   Genes: COQ6

5. MAR06905, EC 2.1.1.114
   3,4-dihydroxy-5-all-trans-decaprenylbenzoate + SAM => 3-methoxy-4-hydroxy-5-all-trans-decaprenylbenzoate + H+ + SAH  (mitochondria)
   Genes: COQ3

6. MAR06906, EC 4.1.1.-
   3-methoxy-4-hydroxy-5-all-trans-decaprenylbenzoate + H+ => 2-methoxy-6-(all-trans-decaprenyl)phenol + CO2  (mitochondria)

7. MAR06907, EC 1.14.13.-
   2-methoxy-6-(all-trans-decaprenyl)phenol + H+ + NADPH + O2 => 2-methoxy-6-all trans-decaprenyl-2-methoxy-1,4-benzoquinol + H2O + NADP+  (mitochondria)
   Genes: COQ6

8. MAR06908, EC 2.1.1.201
   2-methoxy-6-all trans-decaprenyl-2-methoxy-1,4-benzoquinol + SAM => 6-methoxy-3-methyl-2-all-trans-decaprenyl-1,4-benzoquinol + H+ + SAH  (mitochondria)
   Genes: COQ5

9. MAR06909, EC 1.14.-.-
   6-methoxy-3-methyl-2-all-trans-decaprenyl-1,4-benzoquinol + H+ + NADPH + O2 => 3-demethylubiquinol-10 + H2O + NADP+  (mitochondria)
   Genes: COQ7

10. MAR06910, EC 2.1.1.64
   3-demethylubiquinol-10 + SAM => H+ + SAH + ubiquinol  (mitochondria)
   Genes: COQ3

11. S-(2E,6E)-farnesyl-L-cysteine oxidase, EC 1.8.3.5, 1.8.3.6
   farnesylcysteine + H2O + O2 => 2-trans,6-trans-farnesal + cysteine + H2O2  (cytosol)
   Genes: PCYOX1

12. MAR07165
   [protein] + cysteine => [protein]-L-cysteine + H2O  (cytosol)

13. farnesyl-diphosphate:protein-cysteine farnesyltransferase, EC 2.5.1.58
   [protein]-L-cysteine + farnesyl-PP => PPi + S-farnesyl-protein  (cytosol)
   Genes: FNTA and FNTB

14. CAAX protease, EC 3.4.22.-
   H2O + S-farnesyl-protein => [protein C terminal]-S-farnesyl-L-cysteine + protein N terminal  (cytosol)
   Genes: ZMPSTE24

15. S-Adenosyl-L-methionine:protein-C-terminal-S-farnesyl-L-cysteine O-methyltransferase, EC 2.1.1.100
   [protein C terminal]-S-farnesyl-L-cysteine + SAM => [protein C terminal]-S-farnesyl-L-cysteine-methyl ester + SAH  (cytosol)
   Genes: ICMT

16. MAR07169
   [protein C terminal]-S-farnesyl-L-cysteine-methyl ester + H2O => protein C terminal + S-[(2E,6E)-farnesyl]-L-cysteine methyl ester  (cytosol)

17. NADH:phylloquinone oxidoreductase, EC 1.6.5.2
   H+ + NADH + phylloquinone => NAD+ + phylloquinol  (cytosol)
   Genes: NQO1

18. MAR20098, EC 2.5.1.87
   farnesyl-PP + 5 isopentenyl-pPP => 5 PPi + dehydrodolichol-diphosphate  (endoplasmic reticulum)
   Genes: DHDDS